One subsystem of TBepi2754Balanced (celawson87/reverseEcology), a genome-scale metabolic model of an organism or community that the file does not name: 18 reactions and 5 genes.

- H2O + ala-L-Thr-L <=> L-Threonine + L-Alanine in the cytoplasm. aminopeptidase, encoded by kb|g.236047.CDS.447 or kb|g.236047.CDS.175 or kb|g.236047.CDS.787 or (kb|g.236047.CDS.1262 or kb|g.236047.CDS.221).
- H2O + ala-L-glu-L <=> L-Alanine + L-Glutamate in the cytoplasm. aminopeptidase, encoded by kb|g.236047.CDS.447 or kb|g.236047.CDS.175 or kb|g.236047.CDS.787 or (kb|g.236047.CDS.1262 or kb|g.236047.CDS.221).
- H2O + gly-glu-L <=> Glycine + L-Glutamate in the cytoplasm. aminopeptidase, encoded by kb|g.236047.CDS.447 or kb|g.236047.CDS.175 or kb|g.236047.CDS.787 or (kb|g.236047.CDS.1262 or kb|g.236047.CDS.221).
- H2O + gly-asp-L <=> Glycine + L-Aspartate in the cytoplasm. aminopeptidase (EC 3.4.13.18), encoded by kb|g.236047.CDS.447 or kb|g.236047.CDS.175 or kb|g.236047.CDS.787 or (kb|g.236047.CDS.1262 or kb|g.236047.CDS.221).
- H2O + Gly-Cys <=> Glycine + L-Cysteine in the cytoplasm. Gly-Cys aminopeptidase (EC 3.4.11.2), encoded by kb|g.236047.CDS.447 or kb|g.236047.CDS.175 or kb|g.236047.CDS.787 or (kb|g.236047.CDS.1262 or kb|g.236047.CDS.221).
- H2O + gly-asn-L <=> Glycine + L-Asparagine in the cytoplasm. aminopeptidase, encoded by kb|g.236047.CDS.447 or kb|g.236047.CDS.175 or kb|g.236047.CDS.787 or (kb|g.236047.CDS.1262 or kb|g.236047.CDS.221).
- H2O + Gly-Leu <=> Glycine + L-Leucine in the cytoplasm. Gly-Leu aminopeptidase (EC 3.4.11.2), encoded by kb|g.236047.CDS.447 or kb|g.236047.CDS.175 or kb|g.236047.CDS.787 or (kb|g.236047.CDS.1262 or kb|g.236047.CDS.221).
- H2O + L-alanylglycine <=> Glycine + L-Alanine in the cytoplasm. aminopeptidase (EC 3.4.13.18), encoded by kb|g.236047.CDS.447 or kb|g.236047.CDS.175 or kb|g.236047.CDS.787 or (kb|g.236047.CDS.1262 or kb|g.236047.CDS.221).
- H2O + Cys-Gly <=> Glycine + L-Cysteine in the cytoplasm. membrane alanyl aminopeptidase (EC 3.4.11.2, 3.4.11.1, 3.4.11.23, 3.4.13.3), encoded by kb|g.236047.CDS.447 or kb|g.236047.CDS.175 or kb|g.236047.CDS.787 or (kb|g.236047.CDS.1262 or kb|g.236047.CDS.221).
- H2O + Gly-Gln <=> Glycine + L-Glutamine in the cytoplasm. aminopeptidase (EC 3.4.13.18), encoded by kb|g.236047.CDS.447 or kb|g.236047.CDS.175 or kb|g.236047.CDS.787 or (kb|g.236047.CDS.1262 or kb|g.236047.CDS.221).
- H2O + Gly-Phe <=> Glycine + L-Phenylalanine in the cytoplasm. Gly-Phe aminopeptidase (EC 3.4.11.2), encoded by kb|g.236047.CDS.447 or kb|g.236047.CDS.175 or kb|g.236047.CDS.787 or (kb|g.236047.CDS.1262 or kb|g.236047.CDS.221).
- H2O + Gly-Tyr <=> Glycine + L-Tyrosine in the cytoplasm. Gly-Try aminopeptidase (EC 3.4.11.2), encoded by kb|g.236047.CDS.447 or kb|g.236047.CDS.175 or kb|g.236047.CDS.787 or (kb|g.236047.CDS.1262 or kb|g.236047.CDS.221).
- H2O + Gly-Met <=> Glycine + L-Methionine in the cytoplasm. aminopeptidase (EC 3.4.13.18), encoded by kb|g.236047.CDS.447 or kb|g.236047.CDS.175 or kb|g.236047.CDS.787 or (kb|g.236047.CDS.1262 or kb|g.236047.CDS.221).
- H2O + Ala-Gln <=> L-Alanine + L-Glutamine in the cytoplasm. aminopeptidase (EC 3.4.13.18), encoded by kb|g.236047.CDS.447 or kb|g.236047.CDS.175 or kb|g.236047.CDS.787 or (kb|g.236047.CDS.1262 or kb|g.236047.CDS.221).
- H2O + ala-L-asp-L <=> L-Alanine + L-Aspartate in the cytoplasm. aminopeptidase (EC 3.4.13.18), encoded by kb|g.236047.CDS.447 or kb|g.236047.CDS.175 or kb|g.236047.CDS.787 or (kb|g.236047.CDS.1262 or kb|g.236047.CDS.221).
- H2O + Ala-His <=> L-Alanine + L-Histidine in the cytoplasm. aminopeptidase (EC 3.4.13.18), encoded by kb|g.236047.CDS.447 or kb|g.236047.CDS.175 or kb|g.236047.CDS.787 or (kb|g.236047.CDS.1262 or kb|g.236047.CDS.221).
- H2O + gly-pro-L => Glycine + H+ + L-Proline in the cytoplasm. aminopeptidase, encoded by kb|g.236047.CDS.447 or kb|g.236047.CDS.175 or kb|g.236047.CDS.787 or (kb|g.236047.CDS.1262 or kb|g.236047.CDS.221).
- H2O + Ala-Leu => L-Alanine + L-Leucine in the cytoplasm. aminopeptidase (EC 3.4.13.18), encoded by kb|g.236047.CDS.447 or kb|g.236047.CDS.175 or kb|g.236047.CDS.787 or (kb|g.236047.CDS.1262 or kb|g.236047.CDS.221).

Genes: kb|g.236047.CDS.447, kb|g.236047.CDS.175, kb|g.236047.CDS.787, kb|g.236047.CDS.1262, kb|g.236047.CDS.221

Subsystem: Recycling of Peptidoglycan Amino Acids|Protein degradation